One subsystem of Path2Models BMID000000141204, a genome-scale metabolic model of Staphylococcus epidermidis (strain ATCC 35984 / RP62A): 3 reactions and 1 gene.
The model assigns no subsystems; reactions are grouped by the KEGG pathway of their KEGG reaction, so a group may be only a fragment of its pathway. Arrows are two-way because the pipeline did not curate directions.

- H2O + NADP(+) + benzene-1,2,4-triol <-> H(+) + hydroquinone + dioxygen + NADPH in the intracellular. R06851 (EC 1.14.13.-), encoded by SERP0200.
- H2O + 2,6-dichloro-p-hydroquinone + NAD(+) <-> H(+) + NADH(2-) + dioxygen + 2,6-dichlorophenol in the intracellular. R05448 (EC 1.14.13.-), encoded by SERP0200.
- H2O + 2,6-dichloro-p-hydroquinone + Cl(-) + 2 NAD(+) <-> H(+) + 2 NADH(2-) + dioxygen + 2,4,6-trichlorophenol in the intracellular. R05449 (EC 1.14.13.-), encoded by SERP0200.

Subsystem: Chlorocyclohexane and chlorobenzene degradation